Riboflavin metabolism in Helicobacter pylori oki422
Subsystem of 1382924.3 (emmamglass/Bacterial_Pathogens_GENRE_Database), a genome-scale metabolic model of Helicobacter pylori oki422. It holds 9 reactions and 6 genes.
The model file names no subsystems; reactions are grouped by the subsystem or pathway that their identifiers have in BiGG, VMH, KEGG or MetaCyc, so a group may be only a fragment of its pathway.
Identifiers like hhp:HPSH112_02995 are KEGG genes, often of other species, which seem to stand in for this genome's matching genes.

- 3 H2O + GTP => 2,5-Diamino-6-(5'-phosphoribosylamino)-4-pyrimidineone + PPi + Formate + 3 H+ in the cytosol. GTP 7,8-8,9-dihydrolase (diphosphate-forming) (EC 3.5.4.25), encoded by hhp:HPSH112_02995 or hpyf:HPOKI422_03000.
- H2O + H+ + 2,5-Diamino-6-(5'-phosphoribosylamino)-4-pyrimidineone => 5-Amino-6--5-phosphoribosylaminouracil + NH3 in the cytosol. 2,5-Diamino-6-hydroxy-4-(5-phosphoribosylamino)-pyrimidine 2-aminohydrolase (EC 3.5.4.26), encoded by hpyb:HPOKI102_07605.
- 5-Amino-6--5-phosphoribitylaminouracil + NADP <=> NADPH + H+ + 5-Amino-6--5-phosphoribosylaminouracil in the cytosol. 5-Amino-6-(5-Phosphoribitylamino)Uracil:Nadp+ 1'-Oxidoreductase (EC 1.1.1.193), encoded by hpyb:HPOKI102_07605.
- D-Ribulose5-phosphate => Formate + H+ + 3-4-dihydroxy-2-butanone4-phosphate in the cytosol. 3,4-Dihydroxy-2-butanone 4-phosphate synthase (EC 4.1.99.12), encoded by hpyf:HPOKI422_03000.
- 3-4-dihydroxy-2-butanone4-phosphate + 4--1-D-Ribitylamino-5-aminouracil => 2 H2O + Phosphate + H+ + 6-7-Dimethyl-8--1-D-ribityllumazine in the cytosol. 5-amino-6-(D-ribitylamino)uracil butanedionetransferase (EC 2.5.1.78), encoded by hpyb:HPOKI102_00010.
- 2 6-7-Dimethyl-8--1-D-ribityllumazine + H+ => Riboflavin + 4--1-D-Ribitylamino-5-aminouracil in the cytosol. 6,7-Dimethyl-8-(1-D-ribityl)lumazine:6,7-dimethyl-8-(1-D-ribityl) (EC 2.5.1.9), encoded by hpyb:HPOKI102_08080.
- ATP + Riboflavin <=> ADP + FMN in the cytosol. ATP:riboflavin 5'-phosphotransferase (EC 2.7.1.26), encoded by hpyb:HPOKI102_02100.
- ATP + FMN => PPi + FAD in the cytosol. ATP:FMN adenylyltransferase (EC 2.7.7.2), encoded by hpyb:HPOKI102_02100.
- H2O + 5-Amino-6--5-phosphoribitylaminouracil => Phosphate + 4--1-D-Ribitylamino-5-aminouracil in the cytosol. pyrimidine phosphatase (EC 3.1.3.-, 3.1.3.104), no gene assigned.